Pathway: Metabolic pathways - Conchiformibius steedae (part 1 of 5)
KEGG pathway cste01100
Organism: Conchiformibius steedae (Prokaryotes > Bacteria > Betaproteobacteria > Conchiformibius)
The steps and any description are KEGG's general ones. This genome's genes are matched to them by orthology.
Only part of this genome's gene assignments is listed here.
Class: Pathway map

Fatty acid biosynthesis, elongation (module M00083, complete in this genome)
(1) Acetyl-[acyl-carrier protein] + Malonyl-[acyl-carrier protein] <=> Acetoacetyl-[acp]. Acetyl-[acyl-carrier protein] + Malonyl-[acyl-carrier protein] <=> Acetoacetyl-[acp] + CO2 + Acyl-carrier protein (R04355, EC 2.3.1.179, 2.3.1.41). Catalysed by 3-oxoacyl-[acyl-carrier-protein] synthase I: H3L98_04970, H3L98_09915; 3-oxoacyl-[acyl-carrier-protein] synthase II: fabF (H3L98_03295), H3L98_04985.
(2) Acetoacetyl-[acp] <=> (3R)-3-Hydroxybutanoyl-[acyl-carrier protein]. (3R)-3-Hydroxybutanoyl-[acyl-carrier protein] + NADP+ <=> Acetoacetyl-[acp] + NADPH + H+ (R04533, EC 1.1.1.100). Catalysed by 3-oxoacyl-[acyl-carrier protein] reductase: fabG (H3L98_04980), fabG (H3L98_09600).
(3) (3R)-3-Hydroxybutanoyl-[acyl-carrier protein] <=> But-2-enoyl-[acyl-carrier protein]. (3R)-3-Hydroxybutanoyl-[acyl-carrier protein] <=> But-2-enoyl-[acyl-carrier protein] + H2O (R04428, EC 4.2.1.59). Catalysed by 3-hydroxyacyl-[acyl-carrier-protein] dehydratase: fabZ (H3L98_02925).
(4) But-2-enoyl-[acyl-carrier protein] <=> Butyryl-[acp]. Butyryl-[acp] + NAD+ <=> But-2-enoyl-[acyl-carrier protein] + NADH + H+ (R04429, EC 1.3.1.9). Catalysed by enoyl-[acyl-carrier protein] reductase I: fabI (H3L98_09925). Alternatively: Butyryl-[acp] + NADP+ <=> But-2-enoyl-[acyl-carrier protein] + NADPH + H+ (R04430, EC 1.3.1.10). Catalysed by enoyl-[acyl-carrier protein] reductase I: fabI.
(5) Butyryl-[acp] + Malonyl-[acyl-carrier protein] <=> 3-Oxohexanoyl-[acp]. Butyryl-[acp] + Malonyl-[acyl-carrier protein] <=> 3-Oxohexanoyl-[acp] + CO2 + Acyl-carrier protein (R04952, EC 2.3.1.179, 2.3.1.41). Catalysed by 3-oxoacyl-[acyl-carrier-protein] synthase I: H3L98_04970, H3L98_09915; 3-oxoacyl-[acyl-carrier-protein] synthase II: fabF, H3L98_04985.
(6) 3-Oxohexanoyl-[acp] <=> (3R)-3-Hydroxyhexanoyl-[acyl-carrier protein]. (3R)-3-Hydroxyhexanoyl-[acyl-carrier protein] + NADP+ <=> 3-Oxohexanoyl-[acp] + NADPH + H+ (R04953, EC 1.1.1.100). Catalysed by 3-oxoacyl-[acyl-carrier protein] reductase: fabG.
(7) (3R)-3-Hydroxyhexanoyl-[acyl-carrier protein] <=> trans-Hex-2-enoyl-[acp]. (3R)-3-Hydroxyhexanoyl-[acyl-carrier protein] <=> trans-Hex-2-enoyl-[acp] + H2O (R04954, EC 4.2.1.59). Catalysed by 3-hydroxyacyl-[acyl-carrier-protein] dehydratase: fabZ.
(8) trans-Hex-2-enoyl-[acp] <=> Hexanoyl-[acp]. Hexanoyl-[acp] + NAD+ <=> trans-Hex-2-enoyl-[acp] + NADH + H+ (R04955, EC 1.3.1.9). Catalysed by enoyl-[acyl-carrier protein] reductase I: fabI. Alternatively: Hexanoyl-[acp] + NADP+ <=> trans-Hex-2-enoyl-[acp] + NADPH + H+ (R04956, EC 1.3.1.10). Catalysed by enoyl-[acyl-carrier protein] reductase I: fabI.
(9) Hexanoyl-[acp] + Malonyl-[acyl-carrier protein] <=> 3-Oxooctanoyl-[acp]. Hexanoyl-[acp] + Malonyl-[acyl-carrier protein] <=> 3-Oxooctanoyl-[acp] + CO2 + Acyl-carrier protein (R04957, EC 2.3.1.179, 2.3.1.41). Catalysed by 3-oxoacyl-[acyl-carrier-protein] synthase I: H3L98_04970, H3L98_09915; 3-oxoacyl-[acyl-carrier-protein] synthase II: fabF, H3L98_04985.
(10) 3-Oxooctanoyl-[acp] <=> (3R)-3-Hydroxyoctanoyl-[acyl-carrier protein]. (3R)-3-Hydroxyoctanoyl-[acyl-carrier protein] + NADP+ <=> 3-Oxooctanoyl-[acp] + NADPH + H+ (R04536, EC 1.1.1.100). Catalysed by 3-oxoacyl-[acyl-carrier protein] reductase: fabG.
(11) (3R)-3-Hydroxyoctanoyl-[acyl-carrier protein] <=> trans-Oct-2-enoyl-[acp]. (3R)-3-Hydroxyoctanoyl-[acyl-carrier protein] <=> trans-Oct-2-enoyl-[acp] + H2O (R04537, EC 4.2.1.59). Catalysed by 3-hydroxyacyl-[acyl-carrier-protein] dehydratase: fabZ.
(12) trans-Oct-2-enoyl-[acp] <=> Octanoyl-[acp]. Octanoyl-[acp] + NAD+ <=> trans-Oct-2-enoyl-[acp] + NADH + H+ (R04958, EC 1.3.1.9). Catalysed by enoyl-[acyl-carrier protein] reductase I: fabI. Alternatively: Octanoyl-[acp] + NADP+ <=> trans-Oct-2-enoyl-[acp] + NADPH + H+ (R04959, EC 1.3.1.10). Catalysed by enoyl-[acyl-carrier protein] reductase I: fabI.
(13) Octanoyl-[acp] + Malonyl-[acyl-carrier protein] <=> 3-Oxodecanoyl-[acp]. Octanoyl-[acp] + Malonyl-[acyl-carrier protein] <=> 3-Oxodecanoyl-[acp] + CO2 + Acyl-carrier protein (R04960, EC 2.3.1.179, 2.3.1.41). Catalysed by 3-oxoacyl-[acyl-carrier-protein] synthase I: H3L98_04970, H3L98_09915; 3-oxoacyl-[acyl-carrier-protein] synthase II: fabF, H3L98_04985.
(14) 3-Oxodecanoyl-[acp] <=> (3R)-3-Hydroxydecanoyl-[acyl-carrier protein]. (3R)-3-Hydroxydecanoyl-[acyl-carrier protein] + NADP+ <=> 3-Oxodecanoyl-[acp] + NADPH (R04534, EC 1.1.1.100). Catalysed by 3-oxoacyl-[acyl-carrier protein] reductase: fabG.
(15) (3R)-3-Hydroxydecanoyl-[acyl-carrier protein] <=> trans-Dec-2-enoyl-[acp]. (3R)-3-Hydroxydecanoyl-[acyl-carrier protein] <=> trans-Dec-2-enoyl-[acp] + H2O (R04535, EC 4.2.1.59). Catalysed by 3-hydroxyacyl-[acyl-carrier-protein] dehydratase: fabZ.
(16) trans-Dec-2-enoyl-[acp] <=> Decanoyl-[acp]. Decanoyl-[acp] + NAD+ <=> trans-Dec-2-enoyl-[acp] + NADH + H+ (R04961, EC 1.3.1.9). Catalysed by enoyl-[acyl-carrier protein] reductase I: fabI. Alternatively: Decanoyl-[acp] + NADP+ <=> trans-Dec-2-enoyl-[acp] + NADPH + H+ (R04962, EC 1.3.1.10). Catalysed by enoyl-[acyl-carrier protein] reductase I: fabI.
(17) Decanoyl-[acp] + Malonyl-[acyl-carrier protein] <=> 3-Oxododecanoyl-[acp]. Decanoyl-[acp] + Malonyl-[acyl-carrier protein] <=> 3-Oxododecanoyl-[acp] + CO2 + Acyl-carrier protein (R04963, EC 2.3.1.179, 2.3.1.41). Catalysed by 3-oxoacyl-[acyl-carrier-protein] synthase I: H3L98_04970, H3L98_09915; 3-oxoacyl-[acyl-carrier-protein] synthase II: fabF, H3L98_04985.
(18) 3-Oxododecanoyl-[acp] <=> (3R)-3-Hydroxydodecanoyl-[acyl-carrier protein]. (3R)-3-Hydroxydodecanoyl-[acyl-carrier protein] + NADP+ <=> 3-Oxododecanoyl-[acp] + NADPH + H+ (R04964, EC 1.1.1.100). Catalysed by 3-oxoacyl-[acyl-carrier protein] reductase: fabG.
(19) (3R)-3-Hydroxydodecanoyl-[acyl-carrier protein] <=> trans-Dodec-2-enoyl-[acp]. (3R)-3-Hydroxydodecanoyl-[acyl-carrier protein] <=> trans-Dodec-2-enoyl-[acp] + H2O (R04965, EC 4.2.1.59). Catalysed by 3-hydroxyacyl-[acyl-carrier-protein] dehydratase: fabZ.
(20) trans-Dodec-2-enoyl-[acp] <=> Dodecanoyl-[acyl-carrier protein]. Dodecanoyl-[acyl-carrier protein] + NAD+ <=> trans-Dodec-2-enoyl-[acp] + NADH + H+ (R04724, EC 1.3.1.9). Catalysed by enoyl-[acyl-carrier protein] reductase I: fabI. Alternatively: Dodecanoyl-[acyl-carrier protein] + NADP+ <=> trans-Dodec-2-enoyl-[acp] + NADPH + H+ (R04725, EC 1.3.1.10). Catalysed by enoyl-[acyl-carrier protein] reductase I: fabI.
(21) Dodecanoyl-[acyl-carrier protein] + Malonyl-[acyl-carrier protein] <=> 3-Oxotetradecanoyl-[acp]. Dodecanoyl-[acyl-carrier protein] + Malonyl-[acyl-carrier protein] <=> 3-Oxotetradecanoyl-[acp] + CO2 + Acyl-carrier protein (R04726, EC 2.3.1.179, 2.3.1.41). Catalysed by 3-oxoacyl-[acyl-carrier-protein] synthase I: H3L98_04970, H3L98_09915; 3-oxoacyl-[acyl-carrier-protein] synthase II: fabF, H3L98_04985.
(22) 3-Oxotetradecanoyl-[acp] <=> (3R)-3-Hydroxytetradecanoyl-[acyl-carrier protein]. (3R)-3-Hydroxytetradecanoyl-[acyl-carrier protein] + NADP+ <=> 3-Oxotetradecanoyl-[acp] + NADPH + H+ (R04566, EC 1.1.1.100). Catalysed by 3-oxoacyl-[acyl-carrier protein] reductase: fabG.
(23) (3R)-3-Hydroxytetradecanoyl-[acyl-carrier protein] <=> trans-Tetradec-2-enoyl-[acp]. (3R)-3-Hydroxytetradecanoyl-[acyl-carrier protein] <=> trans-Tetradec-2-enoyl-[acp] + H2O (R04568, EC 4.2.1.59). Catalysed by 3-hydroxyacyl-[acyl-carrier-protein] dehydratase: fabZ.
(24) trans-Tetradec-2-enoyl-[acp] <=> Tetradecanoyl-[acp]. Tetradecanoyl-[acp] + NAD+ <=> trans-Tetradec-2-enoyl-[acp] + NADH + H+ (R04966, EC 1.3.1.9). Catalysed by enoyl-[acyl-carrier protein] reductase I: fabI. Alternatively: Tetradecanoyl-[acp] + NADP+ <=> trans-Tetradec-2-enoyl-[acp] + NADPH + H+ (R04967, EC 1.3.1.10). Catalysed by enoyl-[acyl-carrier protein] reductase I: fabI.
(25) Tetradecanoyl-[acp] + Malonyl-[acyl-carrier protein] <=> 3-Oxohexadecanoyl-[acp]. Tetradecanoyl-[acp] + Malonyl-[acyl-carrier protein] <=> 3-Oxohexadecanoyl-[acp] + CO2 + Acyl-carrier protein (R04968, EC 2.3.1.179, 2.3.1.41). Catalysed by 3-oxoacyl-[acyl-carrier-protein] synthase I: H3L98_04970, H3L98_09915; 3-oxoacyl-[acyl-carrier-protein] synthase II: fabF, H3L98_04985.
(26) 3-Oxohexadecanoyl-[acp] <=> (3R)-3-Hydroxypalmitoyl-[acyl-carrier protein]. (3R)-3-Hydroxypalmitoyl-[acyl-carrier protein] + NADP+ <=> 3-Oxohexadecanoyl-[acp] + NADPH + H+ (R04543, EC 1.1.1.100). Catalysed by 3-oxoacyl-[acyl-carrier protein] reductase: fabG.
(27) (3R)-3-Hydroxypalmitoyl-[acyl-carrier protein] <=> trans-Hexadec-2-enoyl-[acp]. (3R)-3-Hydroxypalmitoyl-[acyl-carrier protein] <=> trans-Hexadec-2-enoyl-[acp] + H2O (R04544, EC 4.2.1.59). Catalysed by 3-hydroxyacyl-[acyl-carrier-protein] dehydratase: fabZ.
(28) trans-Hexadec-2-enoyl-[acp] <=> Hexadecanoyl-[acp]. Hexadecanoyl-[acp] + NAD+ <=> trans-Hexadec-2-enoyl-[acp] + NADH + H+ (R04969, EC 1.3.1.9). Catalysed by enoyl-[acyl-carrier protein] reductase I: fabI. Alternatively: Hexadecanoyl-[acp] + NADP+ <=> trans-Hexadec-2-enoyl-[acp] + NADPH + H+ (R04970, EC 1.3.1.10). Catalysed by enoyl-[acyl-carrier protein] reductase I: fabI.

Tetrahydrofolate biosynthesis, GTP => THF (module M00126, complete in this genome)
(1) GTP <=> Formamidopyrimidine nucleoside triphosphate. GTP + H2O <=> Formamidopyrimidine nucleoside triphosphate (R00428, EC 3.5.4.16). Catalysed by GTP cyclohydrolase IB: H3L98_08245.
(2) Formamidopyrimidine nucleoside triphosphate <=> 2,5-Diaminopyrimidine nucleoside triphosphate. Formamidopyrimidine nucleoside triphosphate + H2O <=> 2,5-Diaminopyrimidine nucleoside triphosphate + Formate (R05046, EC 3.5.4.16). Catalysed by GTP cyclohydrolase IB: H3L98_08245.
(3) 2,5-Diaminopyrimidine nucleoside triphosphate <=> 2,5-Diamino-6-(5'-triphosphoryl-3',4'-trihydroxy-2'-oxopentyl)-amino-4-oxopyrimidine (R05048, EC 3.5.4.16). Catalysed by GTP cyclohydrolase IB: H3L98_08245.
(4) 2,5-Diamino-6-(5'-triphosphoryl-3',4'-trihydroxy-2'-oxopentyl)-amino-4-oxopyrimidine <=> 7,8-Dihydroneopterin 3'-triphosphate. 7,8-Dihydroneopterin 3'-triphosphate + H2O <=> 2,5-Diamino-6-(5'-triphosphoryl-3',4'-trihydroxy-2'-oxopentyl)-amino-4-oxopyrimidine (R04639, EC 3.5.4.16). Catalysed by GTP cyclohydrolase IB: H3L98_08245.
(5) 7,8-Dihydroneopterin 3'-triphosphate <=> Dihydroneopterin phosphate. 7,8-Dihydroneopterin 3'-triphosphate + H2O <=> Dihydroneopterin phosphate + Diphosphate (R04638, EC 3.6.1.67). Catalysed by dihydroneopterin triphosphate diphosphatase: nudB (H3L98_06270).
(6) Dihydroneopterin phosphate <=> 7,8-Dihydroneopterin. Reaction R04621.
(7) 7,8-Dihydroneopterin <=> 6-(Hydroxymethyl)-7,8-dihydropterin. 7,8-Dihydroneopterin <=> Glycolaldehyde + 6-(Hydroxymethyl)-7,8-dihydropterin (R03504, EC 4.1.2.25). Catalysed by 7,8-dihydroneopterin aldolase/epimerase/oxygenase: folB (H3L98_07735).
(8) 6-(Hydroxymethyl)-7,8-dihydropterin <=> 6-Hydroxymethyl-7,8-dihydropterin diphosphate. ATP + 6-(Hydroxymethyl)-7,8-dihydropterin <=> AMP + 6-Hydroxymethyl-7,8-dihydropterin diphosphate (R03503, EC 2.7.6.3). Catalysed by 2-amino-4-hydroxy-6-hydroxymethyldihydropteridine diphosphokinase: folK (H3L98_04595).
(9) From the product of step 7: 6-(Hydroxymethyl)-7,8-dihydropterin <=> Dihydropteroate. 6-(Hydroxymethyl)-7,8-dihydropterin + 4-Aminobenzoate <=> Dihydropteroate + H2O (R03066, EC 2.5.1.15). Catalysed by dihydropteroate synthase: folP (H3L98_06110).
(10) From the product of step 8: 6-Hydroxymethyl-7,8-dihydropterin diphosphate <=> Dihydropteroate. 6-Hydroxymethyl-7,8-dihydropterin diphosphate + 4-Aminobenzoate <=> Diphosphate + Dihydropteroate (R03067, EC 2.5.1.15). Catalysed by dihydropteroate synthase: folP.
(11) Dihydropteroate <=> Dihydrofolate. ATP + Dihydropteroate + L-Glutamate <=> ADP + Orthophosphate + Dihydrofolate (R02237, EC 6.3.2.12, 6.3.2.17). Catalysed by dihydrofolate synthase / folylpolyglutamate synthase: folC (H3L98_07745).
(12) Dihydrofolate <=> Tetrahydrofolate. Tetrahydrofolate + NAD+ <=> Dihydrofolate + NADH + H+ (R00936, EC 1.5.1.3). Catalysed by dihydrofolate reductase: H3L98_05670. Alternatively: Tetrahydrofolate + NADP+ <=> Dihydrofolate + NADPH + H+ (R00939, EC 1.5.1.3). Catalysed by dihydrofolate reductase: H3L98_05670.

Pentose phosphate pathway (Pentose phosphate cycle) (module M00004, complete in this genome)
(1) beta-D-Glucose 6-phosphate <=> D-Glucono-1,5-lactone 6-phosphate. beta-D-Glucose 6-phosphate + NADP+ <=> D-Glucono-1,5-lactone 6-phosphate + NADPH + H+ (R02736, EC 1.1.1.363, 1.1.1.49). Catalysed by glucose-6-phosphate 1-dehydrogenase: zwf (H3L98_00720). Alternatively: beta-D-Glucose 6-phosphate + NAD+ <=> D-Glucono-1,5-lactone 6-phosphate + NADH + H+ (R10907, EC 1.1.1.363). Catalysed by glucose-6-phosphate 1-dehydrogenase: zwf.
(2) D-Glucono-1,5-lactone 6-phosphate <=> 6-Phospho-D-gluconate. D-Glucono-1,5-lactone 6-phosphate + H2O <=> 6-Phospho-D-gluconate (R02035, EC 3.1.1.31). Catalysed by 6-phosphogluconolactonase: pgl (H3L98_01120).
(3) 6-Phospho-D-gluconate <=> D-Ribulose 5-phosphate. 6-Phospho-D-gluconate + NADP+ <=> D-Ribulose 5-phosphate + CO2 + NADPH + H+ (R01528, EC 1.1.1.44). Catalysed by 6-phosphogluconate dehydrogenase: gnd (H3L98_02415). Alternatively: 6-Phospho-D-gluconate + NAD+ <=> D-Ribulose 5-phosphate + CO2 + NADH + H+ (R10221, EC 1.1.1.343). Catalysed by 6-phosphogluconate dehydrogenase: gnd.
(4) D-Ribulose 5-phosphate <=> D-Xylulose 5-phosphate (R01529, EC 5.1.3.1). Catalysed by ribulose-phosphate 3-epimerase: rpe (H3L98_09040).
(5) From the product of step 3: D-Ribulose 5-phosphate <=> D-Ribose 5-phosphate. D-Ribose 5-phosphate <=> D-Ribulose 5-phosphate (R01056, EC 5.3.1.6). Catalysed by ribose 5-phosphate isomerase A: rpiA (H3L98_03350).
(6) D-Ribose 5-phosphate + D-Xylulose 5-phosphate <=> Sedoheptulose 7-phosphate + D-Glyceraldehyde 3-phosphate. Sedoheptulose 7-phosphate + D-Glyceraldehyde 3-phosphate <=> D-Ribose 5-phosphate + D-Xylulose 5-phosphate (R01641, EC 2.2.1.1). Catalysed by transketolase: tkt (H3L98_08735).
(7) Sedoheptulose 7-phosphate + D-Glyceraldehyde 3-phosphate <=> D-Erythrose 4-phosphate + D-Fructose 6-phosphate (R08575, EC 2.2.1.2). Catalysed by transaldolase: tal (H3L98_06590).
(8) D-Erythrose 4-phosphate + D-Xylulose 5-phosphate <=> D-Fructose 6-phosphate + D-Glyceraldehyde 3-phosphate. D-Fructose 6-phosphate + D-Glyceraldehyde 3-phosphate <=> D-Erythrose 4-phosphate + D-Xylulose 5-phosphate (R01067, EC 2.2.1.1). Catalysed by transketolase: tkt.
(9) D-Fructose 6-phosphate <=> alpha-D-Glucose 6-phosphate. alpha-D-Glucose 6-phosphate <=> D-Fructose 6-phosphate (R13199, EC 5.3.1.9). Catalysed by glucose-6-phosphate isomerase: pgi (H3L98_01090).
(10) alpha-D-Glucose 6-phosphate <=> beta-D-Glucose 6-phosphate (R02739, EC 5.3.1.9). Catalysed by glucose-6-phosphate isomerase: pgi.

Citrate cycle (TCA cycle, Krebs cycle) (module M00009, complete in this genome)
(1) Acetyl-CoA + Oxaloacetate <=> Citrate. Citrate + CoA <=> Acetyl-CoA + H2O + Oxaloacetate (R00351, EC 2.3.3.1, 2.3.3.5). Catalysed by citrate synthase: gltA (H3L98_08200); 2-methylcitrate synthase: prpC (H3L98_07420).
(2) Citrate <=> Isocitrate. Citrate <=> cis-Aconitate + H2O (R01325, EC 4.2.1.3). Catalysed by aconitate hydratase 2 / 2-methylisocitrate dehydratase: acnB (H3L98_07725). Then: Isocitrate <=> cis-Aconitate + H2O (R01900, EC 4.2.1.3). Catalysed by aconitate hydratase 2 / 2-methylisocitrate dehydratase: acnB. Alternatively: Citrate <=> Isocitrate (R01324, EC 4.2.1.3). Catalysed by aconitate hydratase 2 / 2-methylisocitrate dehydratase: acnB.
(3) Isocitrate <=> 2-Oxoglutarate. Isocitrate + NADP+ <=> Oxalosuccinate + NADPH + H+ (R01899, EC 1.1.1.42). Catalysed by isocitrate dehydrogenase: icd (H3L98_06085). Then: Oxalosuccinate <=> 2-Oxoglutarate + CO2 (R00268, EC 1.1.1.42). Catalysed by isocitrate dehydrogenase: icd. Alternatively: Isocitrate + NADP+ <=> 2-Oxoglutarate + CO2 + NADPH + H+ (R00267, EC 1.1.1.42). Catalysed by isocitrate dehydrogenase: icd.
(4) 2-Oxoglutarate + Enzyme N6-(lipoyl)lysine => [Dihydrolipoyllysine-residue succinyltransferase] S-succinyldihydrolipoyllysine. 2-Oxoglutarate + Thiamin diphosphate <=> 3-Carboxy-1-hydroxypropyl-ThPP + CO2 (R00621, EC 1.2.4.2). Catalysed by 2-oxoglutarate dehydrogenase E1 component: H3L98_08195. Then: 3-Carboxy-1-hydroxypropyl-ThPP + Enzyme N6-(lipoyl)lysine <=> [Dihydrolipoyllysine-residue succinyltransferase] S-succinyldihydrolipoyllysine + Thiamin diphosphate (R03316, EC 1.2.4.2). Catalysed by 2-oxoglutarate dehydrogenase E1 component: H3L98_08195. Alternatively: 2-Oxoglutarate + Enzyme N6-(lipoyl)lysine <=> [Dihydrolipoyllysine-residue succinyltransferase] S-succinyldihydrolipoyllysine + CO2 (R01700, EC 1.2.4.2). Catalysed by 2-oxoglutarate dehydrogenase E1 component: H3L98_08195.
(5) [Dihydrolipoyllysine-residue succinyltransferase] S-succinyldihydrolipoyllysine => Succinyl-CoA + Enzyme N6-(dihydrolipoyl)lysine. Succinyl-CoA + Enzyme N6-(dihydrolipoyl)lysine <=> CoA + [Dihydrolipoyllysine-residue succinyltransferase] S-succinyldihydrolipoyllysine (R02570, EC 2.3.1.61). Catalysed by 2-oxoglutarate dehydrogenase E2 component (dihydrolipoamide succinyltransferase): odhB (H3L98_08190).
(6) Enzyme N6-(dihydrolipoyl)lysine <=> Enzyme N6-(lipoyl)lysine. Enzyme N6-(dihydrolipoyl)lysine + NAD+ <=> Enzyme N6-(lipoyl)lysine + NADH + H+ (R07618, EC 1.8.1.4). Catalysed by dihydrolipoyl dehydrogenase: lpdA (H3L98_00865), lpdA (H3L98_07540), H3L98_10075.
(7) Succinyl-CoA <=> Succinate. Succinyl-CoA + Acetate <=> Acetyl-CoA + Succinate (R10343, EC 2.8.3.18). Catalysed by succinyl-CoA:acetate CoA-transferase: H3L98_03110.
(8) Succinate <=> Fumarate. Quinone + Succinate <=> Hydroquinone + Fumarate (R02164, EC 1.3.5.1). Catalysed by succinate dehydrogenase flavoprotein subunit: sdhA (H3L98_08215); succinate dehydrogenase iron-sulfur subunit: H3L98_08210; succinate dehydrogenase cytochrome b subunit: sdhC (H3L98_08225); succinate dehydrogenase membrane anchor subunit: sdhD (H3L98_08220).
(9) Fumarate <=> (S)-Malate. (S)-Malate <=> Fumarate + H2O (R01082, EC 4.2.1.2). Catalysed by fumarate hydratase, class I: H3L98_10615.
(10) (S)-Malate <=> Oxaloacetate. (S)-Malate + NAD+ <=> Oxaloacetate + NADH + H+ (R00342, EC 1.1.1.37). Catalysed by malate dehydrogenase: H3L98_07085.

Valine/isoleucine biosynthesis, pyruvate => valine / 2-oxobutanoate => isoleucine (module M00019, complete in this genome)
(1) Pyruvate <=> (S)-2-Acetolactate. (S)-2-Acetolactate + CO2 <=> 2 Pyruvate (R00226, EC 2.2.1.6). Catalysed by acetolactate synthase I/II/III large subunit: ilvB (H3L98_06860); acetolactate synthase I/III small subunit: ilvN (H3L98_06855).
(2) (S)-2-Acetolactate <=> 3-Hydroxy-3-methyl-2-oxobutanoic acid (R05071, EC 1.1.1.86). Catalysed by ketol-acid reductoisomerase: ilvC (H3L98_06930).
(3) 3-Hydroxy-3-methyl-2-oxobutanoic acid => (R)-2,3-Dihydroxy-3-methylbutanoate. (R)-2,3-Dihydroxy-3-methylbutanoate + NADP+ <=> 3-Hydroxy-3-methyl-2-oxobutanoic acid + NADPH + H+ (R04440, EC 1.1.1.86). Catalysed by ketol-acid reductoisomerase: ilvC.
Alternative to steps 2-3: (S)-2-Acetolactate => (R)-2,3-Dihydroxy-3-methylbutanoate. (R)-2,3-Dihydroxy-3-methylbutanoate + NADP+ <=> (S)-2-Acetolactate + NADPH + H+ (R04439, EC 1.1.1.86). Catalysed by ketol-acid reductoisomerase: ilvC.
(4) (R)-2,3-Dihydroxy-3-methylbutanoate <=> 3-Methyl-2-oxobutanoic acid. (R)-2,3-Dihydroxy-3-methylbutanoate <=> 3-Methyl-2-oxobutanoic acid + H2O (R04441, EC 4.2.1.9). Catalysed by dihydroxy-acid dehydratase: ilvD (H3L98_03095).
(5) 3-Methyl-2-oxobutanoic acid <=> L-Valine. L-Valine + 2-Oxoglutarate <=> 3-Methyl-2-oxobutanoic acid + L-Glutamate (R01214, EC 2.6.1.42). Catalysed by branched-chain amino acid aminotransferase: H3L98_09435.
(6) New starting compound: 2-Oxobutanoate <=> (S)-2-Aceto-2-hydroxybutanoate. Pyruvate + 2-Oxobutanoate <=> (S)-2-Aceto-2-hydroxybutanoate + CO2 (R08648, EC 2.2.1.6). Catalysed by acetolactate synthase I/II/III large subunit: ilvB; acetolactate synthase I/III small subunit: ilvN.
(7) (S)-2-Aceto-2-hydroxybutanoate <=> (R)-3-Hydroxy-3-methyl-2-oxopentanoate (R05069, EC 1.1.1.86). Catalysed by ketol-acid reductoisomerase: ilvC.
(8) (R)-3-Hydroxy-3-methyl-2-oxopentanoate => (R)-2,3-Dihydroxy-3-methylpentanoate. (R)-2,3-Dihydroxy-3-methylpentanoate + NADP+ <=> (R)-3-Hydroxy-3-methyl-2-oxopentanoate + NADPH + H+ (R05068, EC 1.1.1.86). Catalysed by ketol-acid reductoisomerase: ilvC.
(9) (R)-2,3-Dihydroxy-3-methylpentanoate <=> (S)-3-Methyl-2-oxopentanoic acid. (R)-2,3-Dihydroxy-3-methylpentanoate <=> (S)-3-Methyl-2-oxopentanoic acid + H2O (R05070, EC 4.2.1.9). Catalysed by dihydroxy-acid dehydratase: ilvD.
(10) (S)-3-Methyl-2-oxopentanoic acid <=> L-Isoleucine. L-Isoleucine + 2-Oxoglutarate <=> (S)-3-Methyl-2-oxopentanoic acid + L-Glutamate (R02199, EC 2.6.1.42). Catalysed by branched-chain amino acid aminotransferase: H3L98_09435.

De novo purine biosynthesis, PRPP + glutamine => IMP (module M00048, complete in this genome)
(1) 5-Phospho-alpha-D-ribose 1-diphosphate + L-Glutamine <=> 5-Phosphoribosylamine. 5-Phosphoribosylamine + Diphosphate + L-Glutamate <=> L-Glutamine + 5-Phospho-alpha-D-ribose 1-diphosphate + H2O (R01072, EC 2.4.2.14). Catalysed by amidophosphoribosyltransferase: purF (H3L98_07760).
(2) 5-Phosphoribosylamine <=> 5'-Phosphoribosylglycinamide. ATP + 5-Phosphoribosylamine + Glycine <=> ADP + Orthophosphate + 5'-Phosphoribosylglycinamide (R04144, EC 6.3.4.13). Catalysed by phosphoribosylamine---glycine ligase: purD (H3L98_02340).
(3) 5'-Phosphoribosylglycinamide <=> 5'-Phosphoribosyl-N-formylglycinamide. 10-Formyltetrahydrofolate + 5'-Phosphoribosylglycinamide <=> Tetrahydrofolate + 5'-Phosphoribosyl-N-formylglycinamide (R04325, EC 2.1.2.2). Catalysed by phosphoribosylglycinamide formyltransferase 1: H3L98_08610.
(4) 5'-Phosphoribosyl-N-formylglycinamide <=> 2-(Formamido)-N1-(5'-phosphoribosyl)acetamidine. ATP + 5'-Phosphoribosyl-N-formylglycinamide + L-Glutamine + H2O <=> ADP + Orthophosphate + 2-(Formamido)-N1-(5'-phosphoribosyl)acetamidine + L-Glutamate (R04463, EC 6.3.5.3). Catalysed by phosphoribosylformylglycinamidine synthase: purL (H3L98_09120).
(5) 2-(Formamido)-N1-(5'-phosphoribosyl)acetamidine <=> Aminoimidazole ribotide. ATP + 2-(Formamido)-N1-(5'-phosphoribosyl)acetamidine <=> ADP + Orthophosphate + Aminoimidazole ribotide (R04208, EC 6.3.3.1). Catalysed by phosphoribosylformylglycinamidine cyclo-ligase: H3L98_07860.
(6) Aminoimidazole ribotide <=> 5-Carboxyamino-1-(5-phospho-D-ribosyl)imidazole. ATP + Aminoimidazole ribotide + HCO3- <=> ADP + Orthophosphate + 5-Carboxyamino-1-(5-phospho-D-ribosyl)imidazole (R07404, EC 6.3.4.18). Catalysed by 5-(carboxyamino)imidazole ribonucleotide synthase: H3L98_09395.
(7) 5-Carboxyamino-1-(5-phospho-D-ribosyl)imidazole <=> 1-(5-Phospho-D-ribosyl)-5-amino-4-imidazolecarboxylate (R07405, EC 5.4.99.18). Catalysed by 5-(carboxyamino)imidazole ribonucleotide mutase: purE (H3L98_06620).
(8) 1-(5-Phospho-D-ribosyl)-5-amino-4-imidazolecarboxylate <=> 1-(5'-Phosphoribosyl)-5-amino-4-(N-succinocarboxamide)-imidazole. ATP + 1-(5-Phospho-D-ribosyl)-5-amino-4-imidazolecarboxylate + L-Aspartate <=> ADP + Orthophosphate + 1-(5'-Phosphoribosyl)-5-amino-4-(N-succinocarboxamide)-imidazole (R04591, EC 6.3.2.6). Catalysed by phosphoribosylaminoimidazole-succinocarboxamide synthase: H3L98_08075.
(9) 1-(5'-Phosphoribosyl)-5-amino-4-(N-succinocarboxamide)-imidazole <=> 1-(5'-Phosphoribosyl)-5-amino-4-imidazolecarboxamide. 1-(5'-Phosphoribosyl)-5-amino-4-(N-succinocarboxamide)-imidazole <=> Fumarate + 1-(5'-Phosphoribosyl)-5-amino-4-imidazolecarboxamide (R04559, EC 4.3.2.2). Catalysed by adenylosuccinate lyase: purB (H3L98_07855).
(10) 1-(5'-Phosphoribosyl)-5-amino-4-imidazolecarboxamide <=> 1-(5'-Phosphoribosyl)-5-formamido-4-imidazolecarboxamide. 10-Formyltetrahydrofolate + 1-(5'-Phosphoribosyl)-5-amino-4-imidazolecarboxamide <=> Tetrahydrofolate + 1-(5'-Phosphoribosyl)-5-formamido-4-imidazolecarboxamide (R04560, EC 2.1.2.3). Catalysed by phosphoribosylaminoimidazolecarboxamide formyltransferase / IMP cyclohydrolase: purH (H3L98_08835).
(11) 1-(5'-Phosphoribosyl)-5-formamido-4-imidazolecarboxamide <=> IMP. IMP + H2O <=> 1-(5'-Phosphoribosyl)-5-formamido-4-imidazolecarboxamide (R01127, EC 3.5.4.10). Catalysed by phosphoribosylaminoimidazolecarboxamide formyltransferase / IMP cyclohydrolase: purH.

Histidine biosynthesis, PRPP => histidine (module M00026, complete in this genome)
(1) 5-Phospho-alpha-D-ribose 1-diphosphate <=> 1-(5-Phospho-D-ribosyl)-ATP. 1-(5-Phospho-D-ribosyl)-ATP + Diphosphate <=> ATP + 5-Phospho-alpha-D-ribose 1-diphosphate (R01071, EC 2.4.2.17). Catalysed by ATP phosphoribosyltransferase: H3L98_03445.
(2) 1-(5-Phospho-D-ribosyl)-ATP <=> Phosphoribosyl-AMP. 1-(5-Phospho-D-ribosyl)-ATP + H2O <=> Phosphoribosyl-AMP + Diphosphate (R04035, EC 3.6.1.31). Catalysed by phosphoribosyl-ATP pyrophosphohydrolase: H3L98_03970.
(3) Phosphoribosyl-AMP <=> 5-(5-Phospho-D-ribosylaminoformimino)-1-(5-phosphoribosyl)-imidazole-4-carboxamide. Phosphoribosyl-AMP + H2O <=> 5-(5-Phospho-D-ribosylaminoformimino)-1-(5-phosphoribosyl)-imidazole-4-carboxamide (R04037, EC 3.5.4.19). Catalysed by phosphoribosyl-AMP cyclohydrolase: hisI (H3L98_03965).
(4) 5-(5-Phospho-D-ribosylaminoformimino)-1-(5-phosphoribosyl)-imidazole-4-carboxamide <=> N-(5'-Phospho-D-1'-ribulosylformimino)-5-amino-1-(5''-phospho-D-ribosyl)-4-imidazolecarboxamide (R04640, EC 5.3.1.16). Catalysed by phosphoribosylformimino-5-aminoimidazole carboxamide ribotide isomerase: hisA (H3L98_00675).
(5) N-(5'-Phospho-D-1'-ribulosylformimino)-5-amino-1-(5''-phospho-D-ribosyl)-4-imidazolecarboxamide <=> D-erythro-1-(Imidazol-4-yl)glycerol 3-phosphate. N-(5'-Phospho-D-1'-ribulosylformimino)-5-amino-1-(5''-phospho-D-ribosyl)-4-imidazolecarboxamide + L-Glutamine <=> D-erythro-1-(Imidazol-4-yl)glycerol 3-phosphate + 1-(5'-Phosphoribosyl)-5-amino-4-imidazolecarboxamide + L-Glutamate (R04558, EC 4.3.2.10). Catalysed by imidazole glycerol-phosphate synthase subunit HisF: hisF (H3L98_00665); imidazole glycerol-phosphate synthase subunit HisH: hisH (H3L98_00680).
(6) D-erythro-1-(Imidazol-4-yl)glycerol 3-phosphate <=> 3-(Imidazol-4-yl)-2-oxopropyl phosphate. D-erythro-1-(Imidazol-4-yl)glycerol 3-phosphate <=> 3-(Imidazol-4-yl)-2-oxopropyl phosphate + H2O (R03457, EC 4.2.1.19). Catalysed by imidazoleglycerol-phosphate dehydratase: hisB (H3L98_05250).
(7) 3-(Imidazol-4-yl)-2-oxopropyl phosphate <=> L-Histidinol phosphate. L-Histidinol phosphate + 2-Oxoglutarate <=> 3-(Imidazol-4-yl)-2-oxopropyl phosphate + L-Glutamate (R03243, EC 2.6.1.9). Catalysed by histidinol-phosphate aminotransferase: H3L98_05240.
(8) L-Histidinol phosphate <=> L-Histidinol. L-Histidinol phosphate + H2O <=> L-Histidinol + Orthophosphate (R03013, EC 3.1.3.15). Catalysed by histidinol-phosphatase: H3L98_02655.
(9) L-Histidinol <=> L-Histidinal. L-Histidinol + NAD+ <=> L-Histidinal + NADH + H+ (R03012, EC 1.1.1.23). Catalysed by histidinol dehydrogenase: hisD (H3L98_03105).
(10) L-Histidinal <=> L-Histidine. L-Histidinal + H2O + NAD+ <=> L-Histidine + NADH + H+ (R01163, EC 1.1.1.23). Catalysed by histidinol dehydrogenase: hisD.

Lysine biosynthesis, succinyl-DAP pathway, aspartate => lysine (module M00016, complete in this genome)
(1) L-Aspartate <=> 4-Phospho-L-aspartate. ATP + L-Aspartate <=> ADP + 4-Phospho-L-aspartate (R00480, EC 2.7.2.4). Catalysed by aspartate kinase: H3L98_07985.
(2) 4-Phospho-L-aspartate <=> L-Aspartate 4-semialdehyde. L-Aspartate 4-semialdehyde + Orthophosphate + NADP+ <=> 4-Phospho-L-aspartate + NADPH + H+ (R02291, EC 1.2.1.11). Catalysed by aspartate-semialdehyde dehydrogenase: asd (H3L98_03530).
(3) L-Aspartate 4-semialdehyde <=> (2S,4S)-4-Hydroxy-2,3,4,5-tetrahydrodipicolinate. L-Aspartate 4-semialdehyde + Pyruvate <=> (2S,4S)-4-Hydroxy-2,3,4,5-tetrahydrodipicolinate + H2O (R10147, EC 4.3.3.7). Catalysed by 4-hydroxy-tetrahydrodipicolinate synthase: H3L98_07475.
(4) (2S,4S)-4-Hydroxy-2,3,4,5-tetrahydrodipicolinate <=> 2,3,4,5-Tetrahydrodipicolinate. 2,3,4,5-Tetrahydrodipicolinate + NAD+ + H2O <=> (2S,4S)-4-Hydroxy-2,3,4,5-tetrahydrodipicolinate + NADH + H+ (R04198, EC 1.17.1.8). Catalysed by 4-hydroxy-tetrahydrodipicolinate reductase: dapB (H3L98_02590). Alternatively: 2,3,4,5-Tetrahydrodipicolinate + NADP+ + H2O <=> (2S,4S)-4-Hydroxy-2,3,4,5-tetrahydrodipicolinate + NADPH + H+ (R04199, EC 1.17.1.8). Catalysed by 4-hydroxy-tetrahydrodipicolinate reductase: dapB.
(5) 2,3,4,5-Tetrahydrodipicolinate <=> N-Succinyl-2-L-amino-6-oxoheptanedioate. Succinyl-CoA + 2,3,4,5-Tetrahydrodipicolinate + H2O <=> CoA + N-Succinyl-2-L-amino-6-oxoheptanedioate (R04365, EC 2.3.1.117). Catalysed by 2,3,4,5-tetrahydropyridine-2,6-dicarboxylate N-succinyltransferase: dapD (H3L98_01485).
(6) N-Succinyl-2-L-amino-6-oxoheptanedioate <=> N-Succinyl-LL-2,6-diaminoheptanedioate. N-Succinyl-LL-2,6-diaminoheptanedioate + 2-Oxoglutarate <=> N-Succinyl-2-L-amino-6-oxoheptanedioate + L-Glutamate (R04475, EC 2.6.1.17). Catalysed by acetylornithine/N-succinyldiaminopimelate aminotransferase: H3L98_04465; N-succinyldiaminopimelate aminotransferase: H3L98_08310.
(7) N-Succinyl-LL-2,6-diaminoheptanedioate <=> LL-2,6-Diaminoheptanedioate. N-Succinyl-LL-2,6-diaminoheptanedioate + H2O <=> Succinate + LL-2,6-Diaminoheptanedioate (R02734, EC 3.5.1.18). Catalysed by succinyl-diaminopimelate desuccinylase: dapE (H3L98_08275).
(8) LL-2,6-Diaminoheptanedioate <=> meso-2,6-Diaminoheptanedioate (R02735, EC 5.1.1.7). Catalysed by diaminopimelate epimerase: dapF (H3L98_09335).
(9) meso-2,6-Diaminoheptanedioate <=> L-Lysine. meso-2,6-Diaminoheptanedioate <=> L-Lysine + CO2 (R00451, EC 4.1.1.20). Catalysed by diaminopimelate decarboxylase: lysA (H3L98_05740).

Pimeloyl-ACP biosynthesis, BioC-BioH pathway, malonyl-ACP => pimeloyl-ACP (module M00572, complete in this genome)
(1) Malonyl-[acyl-carrier protein] <=> Malonyl-[acp] methyl ester. S-Adenosyl-L-methionine + Malonyl-[acyl-carrier protein] <=> S-Adenosyl-L-homocysteine + Malonyl-[acp] methyl ester (R09543, EC 2.1.1.197). Catalysed by malonyl-CoA O-methyltransferase: H3L98_03170.
(2) Malonyl-[acp] methyl ester <=> 3-Ketoglutaryl-[acp] methyl ester. Malonyl-[acp] methyl ester + Malonyl-[acyl-carrier protein] <=> 3-Ketoglutaryl-[acp] methyl ester + CO2 + Acyl-carrier protein (R10115, EC 2.3.1.179, 2.3.1.41). Catalysed by 3-oxoacyl-[acyl-carrier-protein] synthase I: H3L98_04970, H3L98_09915; 3-oxoacyl-[acyl-carrier-protein] synthase II: fabF, H3L98_04985.
(3) 3-Ketoglutaryl-[acp] methyl ester <=> 3-Hydroxyglutaryl-[acp] methyl ester. 3-Ketoglutaryl-[acp] methyl ester + NADPH + H+ <=> 3-Hydroxyglutaryl-[acp] methyl ester + NADP+ (R10116, EC 1.1.1.100). Catalysed by 3-oxoacyl-[acyl-carrier protein] reductase: fabG.
(4) 3-Hydroxyglutaryl-[acp] methyl ester <=> Enoylglutaryl-[acp] methyl ester. 3-Hydroxyglutaryl-[acp] methyl ester <=> Enoylglutaryl-[acp] methyl ester + H2O (R10117, EC 4.2.1.59). Catalysed by 3-hydroxyacyl-[acyl-carrier-protein] dehydratase: fabZ.
(5) Enoylglutaryl-[acp] methyl ester <=> Glutaryl-[acp] methyl ester. Enoylglutaryl-[acp] methyl ester + NADPH + H+ <=> Glutaryl-[acp] methyl ester + NADP+ (R10118, EC 1.3.1.10). Catalysed by enoyl-[acyl-carrier protein] reductase I: fabI.
(6) Glutaryl-[acp] methyl ester <=> 3-Ketopimeloyl-[acp] methyl ester. Glutaryl-[acp] methyl ester + Malonyl-[acyl-carrier protein] <=> 3-Ketopimeloyl-[acp] methyl ester + CO2 + Acyl-carrier protein (R10119, EC 2.3.1.179, 2.3.1.41). Catalysed by 3-oxoacyl-[acyl-carrier-protein] synthase I: H3L98_04970, H3L98_09915; 3-oxoacyl-[acyl-carrier-protein] synthase II: fabF, H3L98_04985.
(7) 3-Ketopimeloyl-[acp] methyl ester <=> 3-Hydroxypimeloyl-[acp] methyl ester. 3-Ketopimeloyl-[acp] methyl ester + NADPH + H+ <=> 3-Hydroxypimeloyl-[acp] methyl ester + NADP+ (R10120, EC 1.1.1.100). Catalysed by 3-oxoacyl-[acyl-carrier protein] reductase: fabG.
(8) 3-Hydroxypimeloyl-[acp] methyl ester <=> Enoylpimeloyl-[acp] methyl ester. 3-Hydroxypimeloyl-[acp] methyl ester <=> Enoylpimeloyl-[acp] methyl ester + H2O (R10121, EC 4.2.1.59). Catalysed by 3-hydroxyacyl-[acyl-carrier-protein] dehydratase: fabZ.
